Entner-Doudoroff pathway I in an organism that the file does not name
Subsystem of halo_metacycmodel_100 (Halo-GEM), a genome-scale metabolic model of an organism that the file does not name. It holds 5 reactions and 7 genes.

reaction | equation | compartment | EC | gene rule | PMID
GLU6PDEHYDROG-RXN: glucose-6-phosphate dehydrogenase;glucose-6-phosphate 1-dehydrogenase;NADP+-dependent glucose-6-phosphate dehydrogenase | D-glucose-6-phosphate + NADP+ => 6-phospho D-glucono-1,5-lactone + NADPH + H+ | system | 1.1.1.49 | TD01GL001437 | -
GAPOXNPHOSPHN-RXN: glyceraldehyde-3-phosphate dehydrogenase;NAD-dependent glyceraldehyde-3-phosphate dehydrogenase;NAD+-dependent glyceraldehyde-3-phosphate dehydrogenase;glyceraldehyde 3-phosphate dehydrogenase | D-glyceraldehyde 3-phosphate + NAD+ + phosphate <=> 3-phospho-D-glyceroyl-phosphate + NADH + H+ | system | 1.2.1.12 | TD01GL001290 or TD01GL001582 | -
PHOSGLYPHOS-RXN: phosphoglycerate kinase;3-phosphoglycerate kinase | ATP + 3-phospho-D-glycerate <=> ADP + 3-phospho-D-glyceroyl-phosphate | system | 2.7.2.3 | TD01GL000049 | -
2PGADEHYDRAT-RXN: enolase;phosphoglycerate enolase;phosphopyruvate hydratase | 2-phospho-D-glycerate <=> phosphoenolpyruvate + H2O | system | 4.2.1.11 | TD01GL000733 | -
PEPDEPHOS-RXN: pyruvate kinase | ADP + phosphoenolpyruvate + H+ => ATP + pyruvate | system | 2.7.1.40 | TD01GL001411 or TD01GL003014 | -

Genes: TD01GL001437, TD01GL001290, TD01GL001582, TD01GL000733, TD01GL000049, TD01GL001411, TD01GL003014